Sulfur metabolism in an organism or community that the file does not name
Subsystem of gapfilled_cpd15540_c0 (C-CoMP-STC/GEM-mit1002), a genome-scale metabolic model of an organism or community that the file does not name. It holds 3 reactions and 7 genes.
The model file names no subsystems; reactions are grouped by the subsystem or pathway that their identifiers have in BiGG, VMH, KEGG or MetaCyc, so a group may be only a fragment of its pathway.

reaction | equation | compartment | EC | gene rule | PMID
rxn01416_c0: thiosulfate:cyanide sulfurtranserase | HCN + H2S2O3 <-> H+ + Sulfite + Thiocyanate | cytosol | 2.8.1.1 | 61 | -
rxn00623_c0: hydrogen-sulfide:NADP+ oxidoreductase | 3 H2O + 3 NADP + H2S <-> 3 NADPH + 3 H+ + Sulfite | cytosol | 1.8.1.2, 1.8.2.2 | 3267 and 3266 | -
rxn05239_c0: adenosine 3',5'-bisphosphate,sulfite:oxidized-thioredoxin oxidoreductase (3'-phosphoadenosine-5'-phosphosulfate -forming) | 3-phosphoadenylylsulfate + trdrd -> Adenosine 3-5-bisphosphate + H+ + Sulfite + trdox | cytosol | 1.8.4.8 | 3265 or 2127 or 500 or 1266 | -